A KEGG organism pathway
Organism: Pyrenophora tritici-repentis (Eukaryotes > Fungi > Ascomycetes > Dothideomycetes) (part 1 of 2)
The steps and any description are KEGG's general ones. This genome's genes are matched to them by orthology.

Reaction sequence 1
Step 1: Glycine => 5-Aminolevulinate. Succinyl-CoA + Glycine <=> 5-Aminolevulinate + CoA + CO2 (R00830, EC 2.3.1.37). Catalysed by 5-aminolevulinate synthase: PtrM4_015090 (6338681).
Step 2: 5-Aminolevulinate => Porphobilinogen. 2 5-Aminolevulinate <=> Porphobilinogen + 2 H2O (R00036, EC 4.2.1.24). Catalysed by porphobilinogen synthase: PtrM4_094350 (6342105).
Step 3: Porphobilinogen => Hydroxymethylbilane. 4 Porphobilinogen + H2O <=> Hydroxymethylbilane + 4 Ammonia (R00084, EC 2.5.1.61). Catalysed by hydroxymethylbilane synthase: PtrM4_101490 (6344381).
Step 4: Hydroxymethylbilane => Uroporphyrinogen III. Hydroxymethylbilane <=> Uroporphyrinogen III + H2O (R03165, EC 4.2.1.75). Catalysed by uroporphyrinogen-III synthase: PtrM4_030130 (6349945).
Step 5: Uroporphyrinogen III => Coproporphyrinogen III. Uroporphyrinogen III <=> Coproporphyrinogen III + 4 CO2 (R03197, EC 4.1.1.37). Catalysed by uroporphyrinogen decarboxylase: PtrM4_138510 (6346078).
Step 6: Coproporphyrinogen III => Protoporphyrinogen IX. Coproporphyrinogen III + Oxygen <=> Protoporphyrinogen IX + 2 CO2 + 2 H2O (R03220, EC 1.3.3.3). Catalysed by coproporphyrinogen III oxidase: PtrM4_096240 (6341927).
Step 7: Protoporphyrinogen IX => Protoporphyrin. Protoporphyrinogen IX + 3 Oxygen <=> Protoporphyrin + 3 Hydrogen peroxide (R03222, EC 1.3.3.4). Catalysed by protoporphyrinogen/coproporphyrinogen III oxidase: PtrM4_000280 (6349684).
Step 8: Protoporphyrin => Heme. Protoporphyrin + Fe2+ <=> Heme + 2 H+ (R00310, EC 4.98.1.1). Catalysed by protoporphyrin/coproporphyrin ferrochelatase: PtrM4_130380 (6349086).

Reaction sequence 2 (genes listed for only part of it)
Step 1: 4-Hydroxybenzoate + all-trans-Polyprenyl diphosphate => 4-Hydroxy-3-polyprenylbenzoate. all-trans-Polyprenyl diphosphate + 4-Hydroxybenzoate <=> 4-Hydroxy-3-polyprenylbenzoate + Diphosphate (R05000, EC 2.5.1.39). Catalysed by 4-hydroxybenzoate polyprenyltransferase: PtrM4_091270 (6342365).
Step 2: 4-Hydroxy-3-polyprenylbenzoate => 3,4-Dihydroxy-5-polyprenylbenzoate. 4-Hydroxy-3-polyprenylbenzoate + 2 Reduced [2Fe-2S] ferredoxin + Oxygen + 2 H+ <=> 3,4-Dihydroxy-5-polyprenylbenzoate + 2 Oxidized [2Fe-2S] ferredoxin + H2O (R08770, EC 1.14.15.45). Catalysed by 4-hydroxy-3-polyprenylbenzoate 5-hydroxylase / 2-methoxy-6-polyprenylphenol 4-hydroxylase: PtrM4_142040 (6350260).
Step 3: 3,4-Dihydroxy-5-polyprenylbenzoate => 3-Methoxy-4-hydroxy-5-polyprenylbenzoate. 3,4-Dihydroxy-5-polyprenylbenzoate + S-Adenosyl-L-methionine <=> 3-Methoxy-4-hydroxy-5-polyprenylbenzoate + S-Adenosyl-L-homocysteine (R08771, EC 2.1.1.114). Catalysed by polyprenyldihydroxybenzoate methyltransferase / 3-demethylubiquinol 3-O-methyltransferase: PtrM4_020950 (6338331).
Step 4: 3-Methoxy-4-hydroxy-5-polyprenylbenzoate => 2-Polyprenyl-6-methoxyphenol. 3-Methoxy-4-hydroxy-5-polyprenylbenzoate <=> 2-Polyprenyl-6-methoxyphenol + CO2 (R08772, EC 4.1.1.130). Catalysed by 4-hydroxy-3-methoxy-5-polyprenylbenzoate decarboxylase: PtrM4_044370 (6345234).
Step 5: 2-Polyprenyl-6-methoxyphenol => 2-Methoxy-6-all-trans-polyprenyl-1,4-benzoquinol. 2-Polyprenyl-6-methoxyphenol + 2 Reduced [2Fe-2S] ferredoxin + Oxygen + 2 H+ <=> 2-Methoxy-6-all-trans-polyprenyl-1,4-benzoquinol + 2 Oxidized [2Fe-2S] ferredoxin + H2O (R13426, EC 1.14.15.46). Catalysed by 4-hydroxy-3-polyprenylbenzoate 5-hydroxylase / 2-methoxy-6-polyprenylphenol 4-hydroxylase: PtrM4_142040.
Step 6: 2-Methoxy-6-all-trans-polyprenyl-1,4-benzoquinol => 5-Methoxy-2-methyl-3-(all-trans-polyprenyl)benzene-1,4-diol. S-Adenosyl-L-methionine + 2-Methoxy-6-all-trans-polyprenyl-1,4-benzoquinol <=> S-Adenosyl-L-homocysteine + 5-Methoxy-2-methyl-3-(all-trans-polyprenyl)benzene-1,4-diol (R09737, EC 2.1.1.201). Catalysed by 2-methoxy-6-polyprenyl-1,4-benzoquinol methylase: PtrM4_020000 (6339558).
Step 7: 5-Methoxy-2-methyl-3-(all-trans-polyprenyl)benzene-1,4-diol => 2-Polyprenyl-3-methyl-6-methoxy-1,4-benzoquinone. Reaction R13456. No gene is listed for this step.
Step 8: 2-Polyprenyl-3-methyl-6-methoxy-1,4-benzoquinone => 2-Polyprenyl-3-methyl-5-hydroxy-6-methoxy-1,4-benzoquinone. 2-Polyprenyl-3-methyl-6-methoxy-1,4-benzoquinone + NADH + Oxygen <=> 2-Polyprenyl-3-methyl-5-hydroxy-6-methoxy-1,4-benzoquinone + NAD+ + H2O (R13408, EC 1.14.13.253). Catalysed by 3-demethoxyubiquinone 3-hydroxylase (NADH): PtrM4_059500 (6340651).
Step 9: 2-Polyprenyl-3-methyl-5-hydroxy-6-methoxy-1,4-benzoquinone => Ubiquinone. 2-Polyprenyl-3-methyl-5-hydroxy-6-methoxy-1,4-benzoquinone + S-Adenosyl-L-methionine <=> Ubiquinone + S-Adenosyl-L-homocysteine (R08781, EC 2.1.1.64). Catalysed by polyprenyldihydroxybenzoate methyltransferase / 3-demethylubiquinol 3-O-methyltransferase: PtrM4_020950.

Reaction sequence 3 (genes listed for only part of it)
Step 1: Glycine + NAD+ => ADP-5-ethyl-4-methylthiazole-2-carboxylate. NAD+ + Glycine + [Protein]-L-cysteine <=> ADP-5-ethyl-4-methylthiazole-2-carboxylate + Nicotinamide + [Protein]-dehydroalanine + 3 H2O (R10685, EC 2.4.2.60). Catalysed by cysteine-dependent adenosine diphosphate thiazole synthase: PtrM4_121390 (6343353).
Step 2: ADP-5-ethyl-4-methylthiazole-2-carboxylate => 2-(2-Carboxy-4-methylthiazol-5-yl)ethyl phosphate. Reaction R10711. No gene is listed for this step.
Step 3: New starting compound: Pyridoxal phosphate => 4-Amino-2-methyl-5-(phosphooxymethyl)pyrimidine. Pyridoxal phosphate + L-Histidine <=> 4-Amino-2-methyl-5-(phosphooxymethyl)pyrimidine (R10686). Catalysed by pyrimidine precursor biosynthesis enzyme: PtrM4_005850 (6338431).
Step 4: 4-Amino-2-methyl-5-(phosphooxymethyl)pyrimidine => 4-Amino-5-hydroxymethyl-2-methylpyrimidine diphosphate. ATP + 4-Amino-2-methyl-5-(phosphooxymethyl)pyrimidine <=> ADP + 4-Amino-5-hydroxymethyl-2-methylpyrimidine diphosphate (R04509, EC 2.7.4.7). Catalysed by hydroxymethylpyrimidine/phosphomethylpyrimidine kinase / thiaminase: PtrM4_146380 (6346875).
Step 5: 4-Amino-5-hydroxymethyl-2-methylpyrimidine diphosphate + 2-(2-Carboxy-4-methylthiazol-5-yl)ethyl phosphate => Thiamin monophosphate. 4-Amino-5-hydroxymethyl-2-methylpyrimidine diphosphate + 2-(2-Carboxy-4-methylthiazol-5-yl)ethyl phosphate <=> Thiamin monophosphate + Diphosphate + CO2 (R10712, EC 2.5.1.3). Catalysed by thiamine-phosphate diphosphorylase / hydroxyethylthiazole kinase: PtrM4_125270 (6347611).
Step 6: Thiamin monophosphate => Thiamine. Thiamin monophosphate + H2O <=> Thiamine + Orthophosphate (R02135, EC 3.1.3.1). Catalysed by alkaline phosphatase: PtrM4_076530 (6348622).
Step 7: Thiamine => Thiamin diphosphate. ATP + Thiamine <=> AMP + Thiamin diphosphate (R00619, EC 2.7.6.2). Catalysed by thiamine pyrophosphokinase: PtrM4_119960 (6343237).

Reaction sequence 4
Step 1: IMP => N6-(1,2-Dicarboxyethyl)-AMP. GTP + IMP + L-Aspartate <=> GDP + Orthophosphate + N6-(1,2-Dicarboxyethyl)-AMP (R01135, EC 6.3.4.4). Catalysed by adenylosuccinate synthase: PtrM4_070010 (6341603).
Step 2: N6-(1,2-Dicarboxyethyl)-AMP => AMP. N6-(1,2-Dicarboxyethyl)-AMP <=> Fumarate + AMP (R01083, EC 4.3.2.2). Catalysed by adenylosuccinate lyase: PtrM4_020230 (6339712).
Step 3: AMP => ADP. ATP + AMP <=> 2 ADP (R00127, EC 2.7.4.3). Catalysed by adenylate kinase: PtrM4_092910 (6342225), PtrM4_126440 (6347715); adenylate kinase: PtrM4_013790 (6339632). Alternatively: Nucleoside triphosphate + AMP <=> NDP + ADP (R00333, EC 2.7.4.10). Catalysed by nucleoside-triphosphate--adenylate kinase: PtrM4_138640 (6346068).
Step 4: ADP => ATP. ATP + NDP <=> ADP + Nucleoside triphosphate (R00331, EC 2.7.4.6). Catalysed by nucleoside-diphosphate kinase: PtrM4_131090 (6349151).

Reaction sequence 5
Step 1: UMP <=> UDP. ATP + UMP <=> ADP + UDP (R00158, EC 2.7.4.14). Catalysed by UMP-CMP kinase: PtrM4_031790 (6347010).
Step 2: UDP <=> UTP. ATP + UDP <=> ADP + UTP (R00156, EC 2.7.4.6). Catalysed by nucleoside-diphosphate kinase: PtrM4_131090.
Step 3: UTP => CTP. ATP + UTP + Ammonia <=> ADP + Orthophosphate + CTP (R00571, EC 6.3.4.2). Catalysed by CTP synthase: PtrM4_128320 (6347874). Alternatively: ATP + UTP + L-Glutamine + H2O <=> ADP + Orthophosphate + CTP + L-Glutamate (R00573, EC 6.3.4.2). Catalysed by CTP synthase: PtrM4_128320.
Step 4: CTP <=> CDP. ATP + CDP <=> ADP + CTP (R00570, EC 2.7.4.6). Catalysed by nucleoside-diphosphate kinase: PtrM4_131090.

Reaction sequence 6
Step 1: Pimeloyl-[acyl-carrier protein] => 8-Amino-7-oxononanoate. Pimeloyl-[acyl-carrier protein] + L-Alanine <=> 8-Amino-7-oxononanoate + Acyl-carrier protein + CO2 (R10124, EC 2.3.1.47). Catalysed by 8-amino-7-oxononanoate synthase: PtrM4_004250 (6340206).
Step 2: New starting compound: Pimeloyl-CoA => 8-Amino-7-oxononanoate. Pimeloyl-CoA + L-Alanine <=> 8-Amino-7-oxononanoate + CoA + CO2 (R03210, EC 2.3.1.47). Catalysed by 8-amino-7-oxononanoate synthase: PtrM4_004250.
Step 3: 8-Amino-7-oxononanoate => 7,8-Diaminononanoate. S-Adenosyl-L-methionine + 8-Amino-7-oxononanoate <=> S-Adenosyl-4-methylthio-2-oxobutanoate + 7,8-Diaminononanoate (R03231, EC 2.6.1.62). Catalysed by bifunctional dethiobiotin synthetase / spermidine---8-amino-7-oxononanoate transaminase: PtrM4_004240 (6340114).
Step 4: 7,8-Diaminononanoate => Dethiobiotin. ATP + 7,8-Diaminononanoate + CO2 <=> ADP + Orthophosphate + Dethiobiotin (R03182, EC 6.3.3.3). Catalysed by bifunctional dethiobiotin synthetase / spermidine---8-amino-7-oxononanoate transaminase: PtrM4_004240.
Step 5: Dethiobiotin => Biotin. Dethiobiotin + Sulfur donor + 2 S-Adenosyl-L-methionine + 2 e- + 2 H+ <=> Biotin + 2 L-Methionine + 2 5'-Deoxyadenosine (R01078, EC 2.8.1.6). Catalysed by biotin synthase: PtrM4_004260 (90953868).

Reaction sequence 7
Step 1: Tetrahydrofolate => 5,10-Methylenetetrahydrofolate. 5,10-Methylenetetrahydrofolate + Glycine + H2O <=> Tetrahydrofolate + L-Serine (R00945, EC 2.1.2.1). Catalysed by glycine hydroxymethyltransferase: PtrM4_027250 (6339894), PtrM4_048820 (6344665).
Step 2: 5,10-Methylenetetrahydrofolate <=> 5,10-Methenyltetrahydrofolate. 5,10-Methylenetetrahydrofolate + NADP+ <=> 5,10-Methenyltetrahydrofolate + NADPH (R01220, EC 1.5.1.5). Catalysed by methylenetetrahydrofolate dehydrogenase (NADP+) / methenyltetrahydrofolate cyclohydrolase / formyltetrahydrofolate synthetase: PtrM4_062590 (6340912).
Step 3: 5,10-Methenyltetrahydrofolate <=> 10-Formyltetrahydrofolate. 5,10-Methenyltetrahydrofolate + H2O <=> 10-Formyltetrahydrofolate + H+ (R01655, EC 3.5.4.9). Catalysed by methylenetetrahydrofolate dehydrogenase (NADP+) / methenyltetrahydrofolate cyclohydrolase / formyltetrahydrofolate synthetase: PtrM4_062590.
Step 4: 10-Formyltetrahydrofolate => Tetrahydrofolate. Tetrahydrofolate + Formate + ATP <=> ADP + Orthophosphate + 10-Formyltetrahydrofolate (R00943, EC 6.3.4.3). Catalysed by methylenetetrahydrofolate dehydrogenase (NADP+) / methenyltetrahydrofolate cyclohydrolase / formyltetrahydrofolate synthetase: PtrM4_062590.

Reaction sequence 8
Step 1: Octanoyl-[acp] => [Glycine cleavage system H]-N6-octanoyl-L-lysine. Octanoyl-[acp] + Glycine cleavage system H <=> [Glycine cleavage system H]-N6-octanoyl-L-lysine + Acyl-carrier protein (R12428, EC 2.3.1.181). Catalysed by lipoyl(octanoyl) transferase 2: PtrM4_041920 (6345464).
Step 2: [Glycine cleavage system H]-N6-octanoyl-L-lysine => Dihydrolipoylprotein. [Glycine cleavage system H]-N6-octanoyl-L-lysine + [Fe-S] cluster scaffold protein carrying a [4Fe-4S]2+ cluster + 2 S-Adenosyl-L-methionine + 2 Reduced [2Fe-2S] ferredoxin + 8 H+ <=> Dihydrolipoylprotein + [Fe-S] cluster scaffold protein + 2 Hydrogen sulfide + 4 Fe2+ + 2 L-Methionine + 2 5'-Deoxyadenosine + 2 Oxidized [2Fe-2S] ferredoxin (R12424, EC 2.8.1.8). Catalysed by lipoyl synthase: PtrM4_044390 (6345232).

Reaction sequence 9 (genes listed for only part of it)
Step 1: L-Glutamate => L-Glutamyl-tRNA(Glu). tRNA(Glu) + L-Glutamate + ATP <=> L-Glutamyl-tRNA(Glu) + Diphosphate + AMP (R05578, EC 6.1.1.17). Catalysed by glutamyl-tRNA synthetase: PtrM4_126940 (6347759), PtrM4_086680 (6348067).
Step 2: L-Glutamyl-tRNA(Glu) => (S)-4-Amino-5-oxopentanoate. Reaction R04109. No gene is listed for this step.
Step 3: (S)-4-Amino-5-oxopentanoate => 5-Aminolevulinate. 5-Aminolevulinate <=> (S)-4-Amino-5-oxopentanoate (R02272, EC 5.4.3.8). Catalysed by glutamate-1-semialdehyde 2,1-aminomutase: PtrM4_008060 (6339262).
Step 4: 5-Aminolevulinate => Porphobilinogen. Reaction R00036 (PtrM4_094350), as in step 2 of reaction sequence 1.
Step 5: Porphobilinogen => Hydroxymethylbilane. Reaction R00084 (PtrM4_101490), as in step 3 of reaction sequence 1.
Step 6: Hydroxymethylbilane => Uroporphyrinogen III. Reaction R03165 (PtrM4_030130), as in step 4 of reaction sequence 1.
Step 7: Uroporphyrinogen III => Coproporphyrinogen III. Reaction R03197 (PtrM4_138510), as in step 5 of reaction sequence 1.
Step 8: Coproporphyrinogen III => Protoporphyrinogen IX. Reaction R03220 (PtrM4_096240), as in step 6 of reaction sequence 1.
Step 9: Protoporphyrinogen IX => Protoporphyrin. Reaction R03222 (PtrM4_000280), as in step 7 of reaction sequence 1.
Step 10: Protoporphyrin => Heme. Reaction R00310 (PtrM4_130380), as in step 8 of reaction sequence 1.

Reaction sequence 10 (genes listed for only part of it)
Step 1: GTP => 2,5-Diamino-6-(5-phospho-D-ribosylamino)pyrimidin-4(3H)-one. GTP + 4 H2O <=> Formate + 2,5-Diamino-6-(5-phospho-D-ribosylamino)pyrimidin-4(3H)-one + 2 Orthophosphate (R00425, EC 3.5.4.25). Catalysed by GTP cyclohydrolase II: PtrM4_087020 (6348035).
Step 2: 2,5-Diamino-6-(5-phospho-D-ribosylamino)pyrimidin-4(3H)-one => 2,5-Diamino-6-(5-phospho-D-ribitylamino)pyrimidin-4(3H)-one. 2,5-Diamino-6-(5-phospho-D-ribosylamino)pyrimidin-4(3H)-one + NADH + H+ <=> 2,5-Diamino-6-(5-phospho-D-ribitylamino)pyrimidin-4(3H)-one + NAD+ (R09375, EC 1.1.1.302). Catalysed by 2,5-diamino-6-(ribosylamino)-4(3H)-pyrimidinone 5'-phosphate reductase: PtrM4_018650 (6339394). Alternatively: 2,5-Diamino-6-(5-phospho-D-ribosylamino)pyrimidin-4(3H)-one + NADPH + H+ <=> 2,5-Diamino-6-(5-phospho-D-ribitylamino)pyrimidin-4(3H)-one + NADP+ (R09376, EC 1.1.1.302). Catalysed by 2,5-diamino-6-(ribosylamino)-4(3H)-pyrimidinone 5'-phosphate reductase: PtrM4_018650.
Step 3: 2,5-Diamino-6-(5-phospho-D-ribitylamino)pyrimidin-4(3H)-one => 5-Amino-6-(5'-phospho-D-ribitylamino)uracil. Reaction R09377. No gene is listed for this step.
Step 4: 5-Amino-6-(5'-phospho-D-ribitylamino)uracil => 5-Amino-6-(1-D-ribitylamino)uracil. Reaction R07280. No gene is listed for this step.
Step 5: New starting compound: D-Ribulose 5-phosphate => L-3,4-Dihydroxybutan-2-one 4-phosphate. D-Ribulose 5-phosphate <=> L-3,4-Dihydroxybutan-2-one 4-phosphate + Formate (R07281, EC 4.1.99.12). Catalysed by 3,4-dihydroxy 2-butanone 4-phosphate synthase: PtrM4_019700 (6339348).
Step 6: 5-Amino-6-(1-D-ribitylamino)uracil + L-3,4-Dihydroxybutan-2-one 4-phosphate => 6,7-Dimethyl-8-(D-ribityl)lumazine. 5-Amino-6-(1-D-ribitylamino)uracil + L-3,4-Dihydroxybutan-2-one 4-phosphate <=> 6,7-Dimethyl-8-(D-ribityl)lumazine + 2 H2O + Orthophosphate (R04457, EC 2.5.1.78). Catalysed by 6,7-dimethyl-8-ribityllumazine synthase: PtrM4_032040 (6347032).
Step 7: 6,7-Dimethyl-8-(D-ribityl)lumazine => Riboflavin. 2 6,7-Dimethyl-8-(D-ribityl)lumazine <=> Riboflavin + 5-Amino-6-(1-D-ribitylamino)uracil (R00066, EC 2.5.1.9). Catalysed by riboflavin synthase: PtrM4_147460 (6346761).
Step 8: Riboflavin => FMN. ATP + Riboflavin <=> ADP + FMN (R00549, EC 2.7.1.26). Catalysed by riboflavin kinase: PtrM4_050370 (6344796).
Step 9: FMN => FAD. ATP + FMN <=> Diphosphate + FAD (R00161, EC 2.7.7.2). Catalysed by FAD synthetase: PtrM4_034890 (6347298).

Reaction sequence 11 (genes listed for only part of it)
Step 1: L-Glutamyl-tRNA(Glu) => (S)-4-Amino-5-oxopentanoate. Reaction R04109. No gene is listed for this step.
Step 2: (S)-4-Amino-5-oxopentanoate => 5-Aminolevulinate. Reaction R02272 (PtrM4_008060), as in step 3 of reaction sequence 9.
Step 3: 5-Aminolevulinate => Porphobilinogen. Reaction R00036 (PtrM4_094350), as in step 2 of reaction sequence 1.
Step 4: Porphobilinogen => Hydroxymethylbilane. Reaction R00084 (PtrM4_101490), as in step 3 of reaction sequence 1.
Step 5: Hydroxymethylbilane => Uroporphyrinogen III. Reaction R03165 (PtrM4_030130), as in step 4 of reaction sequence 1.
Step 6: Uroporphyrinogen III => Precorrin 2. 2 S-Adenosyl-L-methionine + Uroporphyrinogen III <=> 2 S-Adenosyl-L-homocysteine + Precorrin 2 (R03194, EC 2.1.1.107). Catalysed by uroporphyrin-III C-methyltransferase: PtrM4_040450 (6345597).
Step 7: Precorrin 2 => Sirohydrochlorin. Precorrin 2 + NAD+ <=> Sirohydrochlorin + NADH + H+ (R03947, EC 1.3.1.76). Catalysed by precorrin-2 dehydrogenase / sirohydrochlorin ferrochelatase: PtrM4_121630 (6343370).
Step 8: Sirohydrochlorin => Siroheme. Siroheme + 2 H+ <=> Fe2+ + Sirohydrochlorin (R02864, EC 4.99.1.4). Catalysed by precorrin-2 dehydrogenase / sirohydrochlorin ferrochelatase: PtrM4_121630.

Reaction sequence 12 (genes listed for only part of it)
Step 1: L-Glutamyl-tRNA(Glu) => (S)-4-Amino-5-oxopentanoate. Reaction R04109. No gene is listed for this step.
Step 2: (S)-4-Amino-5-oxopentanoate => 5-Aminolevulinate. Reaction R02272 (PtrM4_008060), as in step 3 of reaction sequence 9.
Step 3: 5-Aminolevulinate => Porphobilinogen. Reaction R00036 (PtrM4_094350), as in step 2 of reaction sequence 1.
Step 4: Porphobilinogen => Hydroxymethylbilane. Reaction R00084 (PtrM4_101490), as in step 3 of reaction sequence 1.
Step 5: Hydroxymethylbilane => Uroporphyrinogen III. Reaction R03165 (PtrM4_030130), as in step 4 of reaction sequence 1.
Step 6: Uroporphyrinogen III => Coproporphyrinogen III. Reaction R03197 (PtrM4_138510), as in step 5 of reaction sequence 1.
Step 7: Coproporphyrinogen III => Coproporphyrin III. Coproporphyrinogen III + 3 Oxygen <=> Coproporphyrin III + 3 Hydrogen peroxide (R04178, EC 1.3.3.15). Catalysed by protoporphyrinogen/coproporphyrinogen III oxidase: PtrM4_000280.
Step 8: Coproporphyrin III => Fe-coproporphyrin III. Fe-coproporphyrin III + 2 H+ <=> Coproporphyrin III + Fe2+ (R11329, EC 4.99.1.9). Catalysed by protoporphyrin/coproporphyrin ferrochelatase: PtrM4_130380.
Step 9: Fe-coproporphyrin III => Heme. Reaction R11522. No gene is listed for this step.

Reaction sequence 13 (genes listed for only part of it)
Step 1: L-Tryptophan => L-Formylkynurenine. L-Tryptophan + Oxygen <=> L-Formylkynurenine (R00678, EC 1.13.11.52). Catalysed by indoleamine 2,3-dioxygenase: PtrM4_024560 (6339971), PtrM4_086460 (6348088), PtrM4_085730 (6348156).
Step 2: L-Formylkynurenine => L-Kynurenine. Reaction R01959. No gene is listed for this step.
Step 3: L-Kynurenine => 3-Hydroxy-L-kynurenine. L-Kynurenine + Oxygen + NADPH + H+ <=> 3-Hydroxy-L-kynurenine + NADP+ + H2O (R01960, EC 1.14.13.9). Catalysed by kynurenine 3-monooxygenase: PtrM4_040690 (6345570), PtrM4_035890 (6347390).
Step 4: 3-Hydroxy-L-kynurenine => 3-Hydroxyanthranilate. 3-Hydroxy-L-kynurenine + H2O <=> 3-Hydroxyanthranilate + L-Alanine (R02668, EC 3.7.1.3). Catalysed by kynureninase: PtrM4_024550 (6339899), PtrM4_145220 (6346975).

Name of this pathway: Biosynthesis of cofactors - Pyrenophora tritici-repentis
KEGG pathway ptrr01240
Class: Pathway map
